Cardiolipin Biosynthesis CL(i-14:0/a-13:0/i-17:0/i-13:0) (SMP0061033, PW061983)

Organism: Homo sapiens
Category: Disease

Reactions:
1. NADH + Dihydroxyacetone phosphate + Hydrogen Ion => NAD + Glycerol 3-phosphate; enzyme: Glycerol-3-phosphate dehydrogenase [NAD(+)], cytoplasmic (GPD1)
2. Isotetradecanoyl-CoA + Glycerol 3-phosphate => Coenzyme A + LPA(i-14:0/0:0); enzyme: Glycerol-3-phosphate acyltransferase 1, mitochondrial (GPAM)
3. LPA(i-14:0/0:0) + Anteisotridecanoyl-CoA => Coenzyme A + PA(i-14:0/a-13:0); enzyme: 1-acyl-sn-glycerol-3-phosphate acyltransferase epsilon (AGPAT5)
4. Cytidine triphosphate + PA(i-14:0/a-13:0) => CDP-DG(i-14:0/a-13:0) + Pyrophosphate; enzyme: Phosphatidate cytidylyltransferase 2 (CDS2); EC 2.7.7.41
5. CDP-DG(i-14:0/a-13:0) + Glycerol 3-phosphate => Cytidine monophosphate + PGP(i-14:0/a-13:0); enzyme: CDP-diacylglycerol--glycerol-3-phosphate 3-phosphatidyltransferase, mitochondrial (PGS1); EC 2.7.8.5
6. Water + PGP(i-14:0/a-13:0) => PG(i-14:0/a-13:0) + Phosphate; enzyme: Phosphatidylglycerophosphatase and protein-tyrosine phosphatase 1 (PTPMT1)
7. PG(i-14:0/a-13:0) + CDP-DG(i-17:0/i-13:0) => Cytidine monophosphate + CL(i-14:0/a-13:0/i-17:0/i-13:0); enzyme: Cardiolipin synthase (CRLS1)

Linked pathways:
Glycolysis via Dihydroxyacetone phosphate

Proteins:
Phosphatidate cytidylyltransferase 2 (CDS2, O95674); Cardiolipin synthase (CRLS1, Q9UJA2); CDP-diacylglycerol--glycerol-3-phosphate 3-phosphatidyltransferase, mitochondrial (PGS1, Q32NB8); Glycerol-3-phosphate acyltransferase 1, mitochondrial (GPAM, Q9HCL2); Glycerol-3-phosphate dehydrogenase [NAD(+)], cytoplasmic (GPD1, P21695); Phosphatidylglycerophosphatase and protein-tyrosine phosphatase 1 (PTPMT1, Q8WUK0); 1-acyl-sn-glycerol-3-phosphate acyltransferase epsilon (AGPAT5, Q9NUQ2)

Metabolites:
Anteisotridecanoyl-CoA; CDP-DG(i-14:0/a-13:0); CDP-DG(i-17:0/i-13:0); CL(i-14:0/a-13:0/i-17:0/i-13:0); Coenzyme A; Cytidine monophosphate; Cytidine triphosphate; Dihydroxyacetone phosphate; Glycerol 3-phosphate; Hydrogen Ion; Isotetradecanoyl-CoA; LPA(i-14:0/0:0); NAD; NADH; PA(i-14:0/a-13:0); PG(i-14:0/a-13:0); PGP(i-14:0/a-13:0); Phosphate; Pyrophosphate; Water

Description:
Cardiolipin (CL) is an important component of the inner mitochondrial membrane where it constitutes about 20% of the total lipid composition. It is essential for the optimal function of numerous enzymes that are involved in mitochondrial energy metabolism. (Wikipedia) Cardiolipin biosynthesis occurs mainly in the mitochondria, but there also exists an alternative synthesis route for CDP-diacylglycerol that takes place in the endoplasmic reticulum. This second route may supplement this pathway. All membrane-localized enzymes are coloured dark green in the image. First, dihydroxyacetone phosphate (or glycerone phosphate) from glycolysis is used by the cytosolic enzyme glycerol-3-phosphate dehydrogenase [NAD(+)] to synthesize sn-glycerol 3-phosphate. Second, the mitochondrial outer membrane enzyme glycerol-3-phosphate acyltransferase esterifies an acyl-group to the sn-1 position of sn-glycerol 3-phosphate to form 1-acyl-sn-glycerol 3-phosphate (lysophosphatidic acid or LPA). Third, the enzyme 1-acyl-sn-glycerol-3-phosphate acyltransferase converts LPA into phosphatidic acid (PA or 1,2-diacyl-sn-glycerol 3-phosphate) by esterifying an acyl-group to the sn-2 position of the glycerol backbone. PA is then transferred to the inner mitochondrial membrane to continue cardiolipin synthesis. Fourth, magnesium-dependent phosphatidate cytidylyltransferase catalyzes the conversion of PA into CDP-diacylglycerol. Fifth, CDP-diacylglycerol--glycerol-3-phosphate 3-phosphatidyltransferase synthesizes phosphatidylglycerophosphate (PGP). Sixth, phosphatidylglycerophosphatase and protein-tyrosine phosphatase dephosphorylates PGP to form phosphatidylglycerol (PG). Last, cardiolipin synthase catalyzes the synthesis of cardiolipin by transferring a phosphatidyl group from a second CDP-diacylglycerol to PG. It requires a divalent metal cation cofactor. Newly synthesized cardiolipins undergo remodeling, a process carried out by the enzyme tafazzin. A mutated tafazzin gene disrupts this post-synthetic remodeling and causes Barth syndrome (BTHS), an X-linked human disease (PMID: 16973164). BTHS patients seem to lack acyl specificity and consequently, many potential cardiolipin species can exist (PMID: 16226238).

References:
PMID 16678169, PMID 21173190, PMID 22409430, PMID 18238778, PMID 16460752, PMID 24549054, PMID 7772607, PMID 14702039, PMID 17974005